# Vancomycin resistance - Methanobacterium sp. MZ-A1
KEGG pathway metn01502
Organism: Methanobacterium sp. MZ-A1 (Prokaryotes > Archaea > Methanobacteriota > Methanobacterium)
Derived from the reference map by orthology, which does not show that the pathway is active here.
Class: Human Diseases > Drug resistance: antimicrobial

Vancomycin (VCM) is a glycopeptide antibiotic agent that inhibits the synthesis of peptidolgycan in the production of bacterial cell walls. It is active in most Gram-positive bacteria and acts by binding to the D-Ala-D-Ala C-terminus of pentapeptide, thus blocking the addition of subunits to the peptidoglycan backbone. The resistance to VCM was first described among enterococci in the late 1980s in Europe. Subsequently, vancomycin-resistant enteococci (VRE) have been observed in many countries. The genes encoding resistance are carried on plasmids that can tranfer themselves from cell to cell and on tranponsons that can jump from plamids to the chromosome. Up to now, at least six resistance operon types are characterized, namely VanA, VanB, VanC, VanD, VanE and VanG. The VanA and VanB operons are detected on plasmids or in the chromosome, whereas the rest are found in the chromosome. In addition, Streptomyces, which is non-pathogenic, non-glycopeptide-producing actinomycete, also shows high-level resistance to VCM. In Streptomyces, novel genes (vanK and vanJ) are characterized with no counterparts found in the resistance clusters of pathogenic bacteria. The expression of vancomycin resistance pathway is induced by the VanS-VanR two component system, and D-Ala-D-Lac or D-Ala-D-Ser dipsipeptides are formed in place of D-Ala-D-Ala dipeptide. Thus, VCM cannot bind to pentadepsipeptide[D-Lac] or pentadepsipeptide[D-Ser]. The D-Ala-D-Lac variation shows high levels of resistance to VCM, especially in VanA type, wheras the D-Ala-D-Ser variation shows low levels of resistance. The modified pepidoglycan can interact with cross-linking enzymes (PBPs), thus cell wall is successfully formed.

## Genes
BK008_08265: phospho-N-acetylmuramoyl-pentapeptide-transferase [K01000; EC 2.7.8.13]
BK008_00580: glycosyl transferase [K02563; EC 2.4.1.227]
BK008_07095: MurG-like protein [K02563; EC 2.4.1.227]
